A KEGG organism pathway
Organism: Citrobacter sp. Y3 (Prokaryotes > Bacteria > Enterobacteria > Citrobacter)
The steps and any description are KEGG's general ones. This genome's genes are matched to them by orthology.
Only part of this genome's gene assignments is listed here.

Reaction sequence 1
Step 1: Pyruvate + Thiamin diphosphate => 2-(alpha-Hydroxyethyl)thiamine diphosphate. Pyruvate + Thiamin diphosphate <=> 2-(alpha-Hydroxyethyl)thiamine diphosphate + CO2 (R00014, EC 1.2.4.1). Catalysed by pyruvate dehydrogenase E1 component: aceE (HAP28_05550).
Step 2: 2-(alpha-Hydroxyethyl)thiamine diphosphate + Enzyme N6-(lipoyl)lysine <=> [Dihydrolipoyllysine-residue acetyltransferase] S-acetyldihydrolipoyllysine + Thiamin diphosphate (R03270, EC 1.2.4.1). Catalysed by pyruvate dehydrogenase E1 component: aceE.
Step 3: [Dihydrolipoyllysine-residue acetyltransferase] S-acetyldihydrolipoyllysine => Acetyl-CoA + Enzyme N6-(dihydrolipoyl)lysine. Acetyl-CoA + Enzyme N6-(dihydrolipoyl)lysine <=> CoA + [Dihydrolipoyllysine-residue acetyltransferase] S-acetyldihydrolipoyllysine (R02569, EC 2.3.1.12). Catalysed by pyruvate dehydrogenase E2 component (dihydrolipoyllysine-residue acetyltransferase): aceF (HAP28_05555).
* Alternative to steps 1-3: Pyruvate => Acetyl-CoA. Pyruvate + CoA + NAD+ <=> Acetyl-CoA + CO2 + NADH + H+ (R00209, EC 1.2.1.104). Catalysed by pyruvate dehydrogenase E1 component: aceE; dihydrolipoyl dehydrogenase: lpdA (HAP28_05560); pyruvate dehydrogenase E2 component (dihydrolipoyllysine-residue acetyltransferase): aceF. Alternatively: 2 Reduced ferredoxin + Acetyl-CoA + CO2 + 2 H+ <=> 2 Oxidized ferredoxin + Pyruvate + CoA (R01196, EC 1.2.7.1). Catalysed by pyruvate-ferredoxin/flavodoxin oxidoreductase: nifJ (HAP28_12570). Alternatively: Pyruvate + CoA + Oxidized flavodoxin <=> Acetyl-CoA + CO2 + Reduced flavodoxin (R10866, EC 1.2.8.1). Catalysed by pyruvate-ferredoxin/flavodoxin oxidoreductase: nifJ.
Step 4: Enzyme N6-(dihydrolipoyl)lysine <=> Enzyme N6-(lipoyl)lysine. Enzyme N6-(dihydrolipoyl)lysine + NAD+ <=> Enzyme N6-(lipoyl)lysine + NADH + H+ (R07618, EC 1.8.1.4). Catalysed by dihydrolipoyl dehydrogenase: lpdA.

Reaction sequence 2
Step 1: Octanoyl-[acp] => [Lipoyl-carrier protein E2]-N6-octanoyl-L-lysine. Octanoyl-[acp] + Lipoyl-carrier protein E2 <=> [Lipoyl-carrier protein E2]-N6-octanoyl-L-lysine + Acyl-carrier protein (R12427, EC 2.3.1.181). Catalysed by lipoyl(octanoyl) transferase: lipB (HAP28_07740).
Step 2: [Lipoyl-carrier protein E2]-N6-octanoyl-L-lysine => Enzyme N6-(dihydrolipoyl)lysine. [Lipoyl-carrier protein E2]-N6-octanoyl-L-lysine + [Fe-S] cluster scaffold protein carrying a [4Fe-4S]2+ cluster + 2 S-Adenosyl-L-methionine + 2 Reduced [2Fe-2S] ferredoxin + 8 H+ <=> Enzyme N6-(dihydrolipoyl)lysine + [Fe-S] cluster scaffold protein + 2 Hydrogen sulfide + 4 Fe2+ + 2 L-Methionine + 2 5'-Deoxyadenosine + 2 Oxidized [2Fe-2S] ferredoxin (R12423, EC 2.8.1.8). Catalysed by lipoyl synthase: lipA (HAP28_07730).
Step 3: From the substrate of step 1: Octanoyl-[acp] => [Glycine cleavage system H]-N6-octanoyl-L-lysine. Octanoyl-[acp] + Glycine cleavage system H <=> [Glycine cleavage system H]-N6-octanoyl-L-lysine + Acyl-carrier protein (R12428, EC 2.3.1.181). Catalysed by lipoyl(octanoyl) transferase: lipB.
Step 4: [Glycine cleavage system H]-N6-octanoyl-L-lysine => Dihydrolipoylprotein. [Glycine cleavage system H]-N6-octanoyl-L-lysine + [Fe-S] cluster scaffold protein carrying a [4Fe-4S]2+ cluster + 2 S-Adenosyl-L-methionine + 2 Reduced [2Fe-2S] ferredoxin + 8 H+ <=> Dihydrolipoylprotein + [Fe-S] cluster scaffold protein + 2 Hydrogen sulfide + 4 Fe2+ + 2 L-Methionine + 2 5'-Deoxyadenosine + 2 Oxidized [2Fe-2S] ferredoxin (R12424, EC 2.8.1.8). Catalysed by lipoyl synthase: lipA.

Reaction sequence 3
Step 1: Glycine + Lipoylprotein <=> [Protein]-S8-aminomethyldihydrolipoyllysine + CO2 (R03425, EC 1.4.4.2). Catalysed by glycine cleavage system P protein (glycine dehydrogenase): gcvP (HAP28_21205).
Step 2: [Protein]-S8-aminomethyldihydrolipoyllysine + Tetrahydrofolate <=> Dihydrolipoylprotein + 5,10-Methylenetetrahydrofolate + Ammonia (R04125, EC 2.1.2.10). Catalysed by glycine cleavage system T protein (aminomethyltransferase): gcvT (HAP28_21215).
Step 3: Dihydrolipoylprotein <=> Lipoylprotein. Dihydrolipoylprotein + NAD+ <=> Lipoylprotein + NADH + H+ (R03815, EC 1.8.1.4). Catalysed by dihydrolipoyl dehydrogenase: lpdA.
Step 4: From the substrate of step 2: Glycine + Tetrahydrofolate => Ammonia + 5,10-Methylenetetrahydrofolate. Glycine + Tetrahydrofolate + NAD+ <=> 5,10-Methylenetetrahydrofolate + Ammonia + CO2 + NADH + H+ (R01221, EC 1.4.1.27). Catalysed by glycine cleavage system P protein (glycine dehydrogenase): gcvP; dihydrolipoyl dehydrogenase: lpdA; glycine cleavage system T protein (aminomethyltransferase): gcvT; glycine cleavage system H protein: gcvH (HAP28_21210).

Further reactions
* 2-Oxoglutarate + Thiamin diphosphate => 3-Carboxy-1-hydroxypropyl-ThPP. 2-Oxoglutarate + Thiamin diphosphate <=> 3-Carboxy-1-hydroxypropyl-ThPP + CO2 (R00621, EC 1.2.4.2). Catalysed by 2-oxoglutarate dehydrogenase E1 component: sucA (HAP28_08135).
* 3-Carboxy-1-hydroxypropyl-ThPP + Enzyme N6-(lipoyl)lysine <=> [Dihydrolipoyllysine-residue succinyltransferase] S-succinyldihydrolipoyllysine + Thiamin diphosphate (R03316, EC 1.2.4.2). Catalysed by 2-oxoglutarate dehydrogenase E1 component: sucA.
* [Dihydrolipoyllysine-residue succinyltransferase] S-glutaryldihydrolipoyllysine => Enzyme N6-(dihydrolipoyl)lysine + Glutaryl-CoA. Glutaryl-CoA + Enzyme N6-(dihydrolipoyl)lysine <=> CoA + [Dihydrolipoyllysine-residue succinyltransferase] S-glutaryldihydrolipoyllysine (R02571, EC 2.3.1.61). Catalysed by 2-oxoglutarate dehydrogenase E2 component (dihydrolipoamide succinyltransferase): odhB (HAP28_08140).
* [Dihydrolipoyllysine-residue succinyltransferase] S-succinyldihydrolipoyllysine => Succinyl-CoA + Enzyme N6-(dihydrolipoyl)lysine. Succinyl-CoA + Enzyme N6-(dihydrolipoyl)lysine <=> CoA + [Dihydrolipoyllysine-residue succinyltransferase] S-succinyldihydrolipoyllysine (R02570, EC 2.3.1.61). Catalysed by 2-oxoglutarate dehydrogenase E2 component (dihydrolipoamide succinyltransferase): odhB.
* (R)-Lipoate => Lipoyl-AMP. ATP + (R)-Lipoate <=> Diphosphate + Lipoyl-AMP (R07770, EC 6.3.1.20). Catalysed by lipoate---protein ligase: lplA (HAP28_21295).
* Octanoic acid => [Lipoyl-carrier protein E2]-N6-octanoyl-L-lysine. ATP + Octanoic acid + Lipoyl-carrier protein E2 <=> [Lipoyl-carrier protein E2]-N6-octanoyl-L-lysine + AMP + Diphosphate (R12429, EC 6.3.1.20). Catalysed by lipoate---protein ligase: lplA.
* (R)-Lipoate => Lipoylprotein. ATP + (R)-Lipoate + Glycine cleavage system H <=> Lipoylprotein + AMP + Diphosphate (R12433, EC 6.3.1.20). Catalysed by lipoate---protein ligase: lplA.
* Dihydrolipoate => Dihydrolipoyl-AMP. ATP + Dihydrolipoate <=> Dihydrolipoyl-AMP + Diphosphate (R12434). Catalysed by lipoate---protein ligase: lplA.
* (R)-Lipoate => Enzyme N6-(lipoyl)lysine. ATP + (R)-Lipoate + Lipoyl-carrier protein E2 <=> Enzyme N6-(lipoyl)lysine + AMP + Diphosphate (R12449, EC 6.3.1.20). Catalysed by lipoate---protein ligase: lplA.

This pathway is Lipoic acid metabolism - Citrobacter sp. Y3.
KEGG pathway ciy00785
Class: Metabolism > Metabolism of cofactors and vitamins

Modules complete in this genome
* Glycine cleavage system (M00621)
* Pyruvate oxidation, pyruvate => acetyl-CoA (M00307)
* Lipoic acid biosynthesis, plants and bacteria, octanoyl-ACP => dihydrolipoyl-E2/H (M00881)
